Path2Models BMID000000142741: Butirosin and neomycin biosynthesis
Organism: Neisseria meningitidis serogroup B (strain M04-240196)
1 reaction and 1 gene.
The model assigns no subsystems; reactions are grouped by the KEGG pathway of their KEGG reaction, so a group may be only a fragment of its pathway. Arrows are two-way because the pipeline did not curate directions.

reaction | equation | compartment | EC | gene rule | PMID
MNXR2720_i: ATP:D-glucose 6-phosphotransferase | H(+) + beta-D-glucose 6-phosphate(2-) + ADP <-> ATP + D-glucopyranose | intracellular | 2.7.1.1, 2.7.1.2 | NMBM04240196_0816 | -